Aminoacyl-tRNA biosynthesis in Lachnospiraceae bacterium CIM:MAG 844 / Firmicutes bacterium CAG:95 (metagenomic species pangenome msp_0060)
Subsystem of Gut microbiome atlas model msp_0060, a genome-scale metabolic model of Lachnospiraceae bacterium CIM:MAG 844 / Firmicutes bacterium CAG:95 (metagenomic species pangenome msp_0060). It holds 17 reactions.
The model file names no subsystems; reactions are grouped by the subsystem or pathway that their identifiers have in BiGG, VMH, KEGG or MetaCyc, so a group may be only a fragment of its pathway.

- ATP + H+ + L-Tyrosine + tRNA(Tyr) → PPi + AMP + L-Tyrosyl-tRNA(Tyr) in the cytosol. L-Tyrosine:tRNA(Tyr) ligase (AMP-forming) (EC 6.1.1.1), no gene assigned.
- ATP + L-Alanine + H+ + tRNA(Ala) → PPi + AMP + L-Alanyl-tRNA in the cytosol. L-Alanine:tRNA(Ala) ligase (AMP-forming) (EC 6.1.1.7), no gene assigned.
- ATP + L-Arginine + H+ + tRNA(Arg) → PPi + AMP + L-Arginyl-tRNA in the cytosol. L-Arginine:tRNA(Arg) ligase (AMP-forming) (EC 6.1.1.19), no gene assigned.
- ATP + H+ + L-Cysteine + tRNA(Cys) → PPi + AMP + L-Cysteinyl-tRNA(Cys) in the cytosol. L-Cysteine:tRNA(Cys) ligase (AMP-forming) (EC 6.1.1.16), no gene assigned.
- ATP + L-Glutamine + H+ + tRNA(Gln) → PPi + AMP + Gln-tRNA(Gln) in the cytosol. L-Glutamine:tRNA(Gln) ligase (AMP-forming) (EC 6.1.1.18), no gene assigned.
- ATP + Glycine + H+ + tRNA(Gly) → PPi + AMP + Glycyl-tRNA(Gly) in the cytosol. Glycine:tRNA(Gly) ligase (AMP-forming) (EC 6.1.1.14), no gene assigned.
- ATP + H+ + L-Histidine + tRNA(His) → PPi + AMP + L-Histidyl-tRNA(His) in the cytosol. L-Histidine:tRNA(His) ligase (AMP-forming) (EC 6.1.1.21), no gene assigned.
- ATP + H+ + L-Isoleucine + tRNA(Ile) → PPi + AMP + L-Isoleucyl-tRNA(Ile) in the cytosol. L-Isoleucine:tRNA(Ile) ligase (AMP-forming) (EC 6.1.1.5), no gene assigned.
- ATP + H+ + L-Leucine + tRNA(Leu) → PPi + AMP + L-Leucyl-tRNA in the cytosol. L-Leucine:tRNA(Leu) ligase (AMP-forming) (EC 6.1.1.4), no gene assigned.
- ATP + L-Methionine + H+ + tRNA(Met) → PPi + AMP + L-Methionyl-tRNA in the cytosol. L-Methionine:tRNAMet ligase (AMP-forming) (EC 6.1.1.10), no gene assigned.
- ATP + L-Phenylalanine + H+ + tRNA(Phe) → PPi + AMP + L-Phenylalanyl-tRNA(Phe) in the cytosol. L-Phenylalanine:tRNA(Ala) ligase (AMP-forming) (EC 6.1.1.20), no gene assigned.
- ATP + H+ + L-Proline + tRNA(Pro) → PPi + AMP + L-Prolyl-tRNA(Pro) in the cytosol. L-Proline:tRNA(Pro) ligase (AMP-forming) (EC 6.1.1.15), no gene assigned.
- ATP + L-Serine + tRNA(Ser) → PPi + AMP + L-Seryl-tRNA(Ser) in the cytosol. L-Serine:tRNA(Ser) ligase (AMP-forming) (EC 6.1.1.11), no gene assigned.
- ATP + L-Threonine + tRNA(Thr) → PPi + AMP + L-Threonyl-tRNA(Thr) in the cytosol. L-Threonine:tRNA(Thr) ligase (AMP-forming) (EC 6.1.1.3), no gene assigned.
- ATP + L-Tryptophan + H+ + tRNA(Trp) → PPi + AMP + L-Tryptophanyl-tRNA(Trp) in the cytosol. L-Tryptophan -tRNA(Trp) ligase (AMP-forming) (EC 6.1.1.2), no gene assigned.
- ATP + H+ + L-Valine + tRNA(Val) → PPi + AMP + L-Valyl-tRNA(Val) in the cytosol. L-Valine:tRNAVal ligase (AMP-forming) (EC 6.1.1.9), no gene assigned.
- ATP + L-Aspartate + H+ + tRNA(Asp) → PPi + AMP + L-Aspartyl-tRNA(Asp) in the cytosol. L-Aspartate:tRNA(Asp) ligase (AMP-forming) (EC 6.1.1.12, 6.1.1.23), no gene assigned.